One subsystem of AGORA2 Lactobacillus reuteri lpuph, a genome-scale metabolic model of Lactobacillus reuteri lpuph, version 2.01: 16 reactions and 23 genes.
Reactions are grouped by the subsystem they have in other AGORA2 strains.

reaction | equation | compartment | EC | gene rule | PMID
ATP synthase (four protons for one ATP) | ADP [cytoplasm] + 4 H+ [extracellular] + phosphate [cytoplasm] → ATP [cytoplasm] + H2O [cytoplasm] + 3 H+ [cytoplasm] | several | 3.6.3.14 | unknown genes and ECQ_RS0110125 and ECQ_RS0110120 and ECQ_RS0110130 and unknown gene and ECQ_RS0110140 and unknown gene and ECQ_RS0110135 | -
cytochrome oxidase bd (ubiquinol-8: 2 protons) | 2 H+ [cytoplasm] + 0.5 O2 [cytoplasm] + Ubiquinol-8 [cytoplasm] → H2O [cytoplasm] + 2 H+ [extracellular] + Ubiquinone-8 [cytoplasm] | several | 1.10.3.14 | 863368.3.275_17.peg or 863368.3.276_19.peg | -
Fe2 NAD oxidoreductase | 2 Fe2+ + H+ + NAD+ ⇌ 2 Fe3+ + NADH | cytoplasm | - | ECQ_RS0102090 or ECQ_RS0107260 | -
flavin reductase (NAD) | H+ + NADH + Riboflavin → NAD+ + Reduced riboflavin | cytoplasm | 1.5.1.36, 1.5.1.41 | ECQ_RS0108580 | -
ferredoxin oxidoreductase | Reduced ferredoxin + NADP+ ⇌ Oxidized ferredoxin + H+ + NADPH | cytoplasm | 1.18.1.2 | WP_019253260.1 | -
hydrogenase (ubiquinone-8: 2 protons) | Hydrogen [cytoplasm] + 2 H+ [cytoplasm] + Ubiquinone-8 [cytoplasm] → 2 H+ [extracellular] + Ubiquinol-8 [cytoplasm] | several | 1.12.99.6 | unknown genes and (WP_011953418.1 or ECQ_RS0101500) | -
NADH dehydrogenase (ubiquinone-8 ) | H+ + NADH + Ubiquinone-8 → NAD+ + Ubiquinol-8 | cytoplasm | 1.6.5.3 | ECQ_RS0101520 or WP_019252982.1 | -
NADH dehydrogenase (ubiquinone-8 & 3.5 protons) | 4.5 H+ [cytoplasm] + NADH [cytoplasm] + Ubiquinone-8 [cytoplasm] → 3.5 H+ [extracellular] + NAD+ [cytoplasm] + Ubiquinol-8 [cytoplasm] | several | 1.6.5.3 | WP_019253299.1 or WP_019253721.1 or WP_019253300.1 | -
NADH dehydrogenase (demethylmenaquinone-8 & 2.8 protons) | 2-Demethylmenaquinone 8 [cytoplasm] + 3.8 H+ [cytoplasm] + NADH [cytoplasm] → 2-Demethylmenaquinol 8 [cytoplasm] + 2.8 H+ [extracellular] + NAD+ [cytoplasm] | several | 1.6.5.3 | WP_019253300.1 or WP_019253721.1 or WP_019253299.1 | -
NADH dehydrogenase (demethylmenaquinone-8 & 0 protons) | 2-Demethylmenaquinone 8 + H+ + NADH → 2-Demethylmenaquinol 8 + NAD+ | cytoplasm | 1.6.5.3 | ECQ_RS0101520 or WP_019252982.1 | -
Nitrate reductase (Ubiquinol-8) | 2 H+ [cytoplasm] + Nitrate [cytoplasm] + Ubiquinol-8 [cytoplasm] → H2O [cytoplasm] + 2 H+ [extracellular] + Nitrite [cytoplasm] + Ubiquinone-8 [cytoplasm] | several | 1.7.99.4 | 863368.3.639_1.peg or 863368.3.640_2.peg or 863368.3.641_4.peg or 863368.3.642_3.peg | -
sn-glycerol 3-phosphate:quinone oxidoreductase | Glycerol 3-phosphate + Chinone ⇌ Dihydroxyacetone phosphate + Hydroquinone | cytoplasm | - | WP_019253285.1 | -
cytochrome oxidase bd (menaquinol-8: 2 protons) | 2 H+ [cytoplasm] + Menaquinol 8 [cytoplasm] + 0.5 O2 [cytoplasm] → H2O [cytoplasm] + 2 H+ [extracellular] + Menaquinone 8 [cytoplasm] | several | 1.10.3.12 | 863368.3.275_17.peg or 863368.3.276_19.peg | -
NADH dehydrogenase (menaquinone-8 & 0 protons) | H+ + Menaquinone 8 + NADH → Menaquinol 8 + NAD+ | cytoplasm | 1.6.5.3 | ECQ_RS0101520 or WP_019252982.1 | -
Nitrate reductase (Menaquinol-8) | 2 H+ [cytoplasm] + Menaquinol 8 [cytoplasm] + Nitrate [cytoplasm] → H2O [cytoplasm] + 2 H+ [extracellular] + Menaquinone 8 [cytoplasm] + Nitrite [cytoplasm] | several | 1.7.99.4 | 863368.3.639_1.peg or 863368.3.640_2.peg or 863368.3.641_4.peg or 863368.3.642_3.peg | -
NADH dehydrogenase (menaquinone-8 & 2 protons) | 3 H+ [cytoplasm] + Menaquinone 8 [cytoplasm] + NADH [cytoplasm] → 2 H+ [extracellular] + Menaquinol 8 [cytoplasm] + NAD+ [cytoplasm] | several | 1.6.5.3 | WP_019253721.1 or WP_019253299.1 or WP_019253300.1 | -

Subsystem: Respiration